1639133.19 (emmamglass/ProbioticsAndWomensHealth), a genome-scale metabolic model of Citrobacter portucalensis: subsystems with one or two reactions
The model file names no subsystems; reactions are grouped by the subsystem or pathway that their identifiers have in BiGG, VMH, KEGG or MetaCyc, so a group may be only a fragment of its pathway.
Gene identifiers with a prefix, such as kphy:AOZ06_24390, appear to be sequence matches in KEGG and can belong to other species.

Caprolactam degradation
- 2-Oxepanone + H2O => 6-Hydroxyhexanoate + H+ in the cytosol. epsilon-Caprolactone lactonohydrolase (EC 3.1.1.-, 3.1.1.17), encoded by kphy:AOZ06_24390 or lmoi:VV02_16325 or aid:CTZ23_00565 or palg:HFP57_06675 or lmoi:VV02_08280 or ome:OLMES_0598.
- N-Cyclohexylformamide + H+ <=> Cyclohexyl isocyanide + H2O in the cytosol. N-cyclohexylformamide hydro-lyase (EC 4.2.1.103), encoded by htr:EPV75_06285 or sesp:BN6_32120 or boo:E2K80_00410.

enterobacterial common antigen biosynthesis
- UDP-N-acetylglucosamine + Undecaprenylphosphate <=> Undecaprenyl diphospho N-acetyl-glucosamine + UMP in the cytosol. Udp-N-Acetyl-D-Glucosamine:Undecaprenyl-Phosphate N-Acetyl-D-Glucosamine Phosphotransferase (EC 2.7.8.33), encoded by cyo:CD187_23810 or gur:Gura_3046.

glycerol degradation V
- Phosphoenolpyruvate + Glycerone => Pyruvate + Glycerone-phosphate in the cytosol. Phosphoenolpyruvate:glycerone phosphotransferase (EC 2.7.1.121), encoded by lne:FZC33_06400 or cfi:Celf_1487 or cyo:CD187_10355 or cpot:FOB25_21965 or cpot:FOB25_21955 or alf:CFBP5473_16445 or frp:AX769_12110.

lactose degradation II
- 3-Ketolactose + H2O <=> 3-Keto-beta-D-galactose + beta-D-Glucose in the cytosol. 3-Ketolactose Hydrolase (EC 3.2.1.23), encoded by pmw:B2K_29645 or kpnk:BN49_2708 or cpot:FOB25_06110 or lrs:PX52LOC_03356.

D-Alanine metabolism
- L-Alanine <=> D-Alanine in the cytosol. ALAR (EC 5.1.1.1), encoded by cyo:CD187_11430 or cpot:FOB25_09590 or rrs:RoseRS_2559 or cpot:FOB25_21885.
- 2 D-Alanine + ATP => Ala-Ala + ADP + Phosphate + H+ in the cytosol. ALAALAr (EC 6.3.2.4), encoded by cpot:FOB25_05925 or gme:Gmet_0415 or cpot:FOB25_07175.

Kdo transfer to lipid IVA III (Chlamydia)
- CMP-KDO + kdo2-lipid iva <=> Kdo3-lipid IVA + CMP + H+ in the cytosol. Cmp-3-Deoxy-D-Manno-Oct-2-Ulosonate:(Kdo)2-Lipid Iva 3-Deoxy-D-Manno-Oct-2-Ulosonate Transferase [(2->8) Glycosidic Bond-Forming] (EC 2.4.99.14), encoded by cpot:FOB25_11930 or hhl:Halha_2401 or hor:Hore_18890.

Retinol metabolism
- Retinol + NAD <=> Retinal + NADH + H+ in the cytosol. Retinol Dehydrogenase (EC 1.1.1.1, 1.1.1.105), encoded by paru:CYR75_05220 or snz:DC008_01095 or hya:HY04AAS1_1631 or cif:AL515_02150 or trb:HB776_05105 or cyo:CD187_11385 or atu:Atu1595 or reh:H16_B1699.

superpathway of seleno-compound metabolism
- O-Acetyl-L-serine + Selenide <=> Selenocysteine + Acetate in the cytosol. O3-Acetyl-L-serine acetate-lyase (adding hydrogen sulfide) (EC 2.5.1.47), encoded by cbra:A6J81_24250 or cpot:FOB25_05530 or pfla:Pflav_073950.

Fluorobenzoate degradation
- 5-Fluoromuconolactone + H2O <=> F- + 2 H+ + Maleylacetate in the cytosol. 5-fluoromuconolactone lactonohydrolase (EC 3.1.1.45), encoded by cyo:CD187_23600 or cpot:FOB25_15170.
- 4-Fluoromuconolactone + H2O <=> 2 H+ + F- + Maleylacetate in the cytosol. 4-fluoromuconolactone lactonohydrolase (EC 3.1.1.45), encoded by cyo:CD187_23600 or cpot:FOB25_15170.

Naphthalene degradation
- (2-Naphthyl)methanol + NAD <=> 2-Naphthaldehyde + NADH + H+ in the cytosol. Alcohol:Nad+ Oxidoreductase (EC 1.1.1.1), encoded by snz:DC008_01095 or hya:HY04AAS1_1631 or cpot:FOB25_22285 or cif:AL515_02150 or trb:HB776_05105 or cyo:CD187_11385 or atu:Atu1595 or cpot:FOB25_12115 or reh:H16_B1699.
- 1-Naphthalenemethanol + NAD <=> 1-Naphthaldehyde + NADH + H+ in the cytosol. 1-Hydroxymethylnaphthalene:Nad+ Oxidoreductase (EC 1.1.1.1), encoded by snz:DC008_01095 or hya:HY04AAS1_1631 or cpot:FOB25_22285 or cif:AL515_02150 or trb:HB776_05105 or cyo:CD187_11385 or atu:Atu1595 or cpot:FOB25_12115 or reh:H16_B1699.

cyanate degradation
- H2CO3 + H+ <=> H2O + CO2 in the cytosol. Carbonic acid hydro-lyase (EC 4.2.1.1), encoded by asip:AQUSIP_11000 or cyo:CD187_19865 or mbd:MEBOL_006903 or cyo:CD187_02260 or cyo:CD187_05795 or sur:STAUR_2177 or dar:Daro_0099.

superpathway of (Kdo)2-lipid A biosynthesis
- D-Ribulose5-phosphate <=> D-Arabinose5-phosphate in the cytosol. D-Arabinose-5-Phosphate Aldose-Ketose-Isomerase (EC 5.3.1.13), encoded by cyo:CD187_05425 or cyo:CD187_02560 or lmt:LMRG_00183.

Ethylbenzene degradation
- Benzoyl acetyl-CoA + CoA <=> Benzoyl-CoA + Acetyl-CoA in the cytosol. R05506 (EC 2.3.1.-, 2.3.1.16), encoded by cpot:FOB25_18620 or cpot:FOB25_10785.

molybdenum cofactor biosynthesis
- Molybdopterin + ATP <=> 5'-O-{[({[(5aR,8R,9aR)-2-amino-4-oxo-6-sulfanyl-7-sulfido-3,5,5a,8,9a,10-hexahydro-4H-pyrano[3,2-g]pteridin-8-yl]methoxy}phosphinato)oxy]phosphinato}adenosine + PPi in the cytosol. ATP:molybdopterin adenylyltransferase (EC 2.7.7.75), encoded by rpne:NCTC8284_03738 or cpot:FOB25_07590 or cfd:CFNIH1_14035.
- Molybdate + H+ + 5'-O-{[({[(5aR,8R,9aR)-2-amino-4-oxo-6-sulfanyl-7-sulfido-3,5,5a,8,9a,10-hexahydro-4H-pyrano[3,2-g]pteridin-8-yl]methoxy}phosphinato)oxy]phosphinato}adenosine <=> Mo-molybdopterin + H2O + AMP in the cytosol. Adenylyl-Molybdopterin:Molybdate Molybdate Transferase (Amp-Forming) (EC 2.10.1.1), encoded by ssal:SPISAL_00235 or asr:WL1483_2535 or cpot:FOB25_03525 or aai:AARI_04680 or iva:Isova_2221.

Carbon fixation pathways in prokaryotes
- NADP + Propionyl-CoA <=> Acrylyl-CoA + NADPH + H+ in the cytosol. Propanoyl-Coa:Nadp+ 2-Oxidoreductase, Nucleus (EC 1.3.1.-, 1.3.1.84), encoded by cpot:FOB25_13715 or msd:MYSTI_03692 or pses:PSCI_5565.

benzoyl-CoA degradation I (aerobic)
- NADPH + O2 + H+ + Benzoyl-CoA => 2,3-Dihydro-2,3-dihydroxybenzoyl-CoA + H2O + NADP in the cytosol. Benzoyl-Coa,Nadph:Oxygen Oxidoreductase (2,3-Hydroxylating) (EC 1.14.12.21, 1.14.13.208), encoded by ppk:U875_06790.

Phosphonate and phosphinate metabolism
- Demethylphosphinothricin + Acetyl-CoA <=> N-Adpt + CoA + H+ in the cytosol. acetyl-CoA:demethylphosphinothricin N-acetyltransferase (EC 2.3.1.-, 2.3.1.183), encoded by ag:CAA35093 or strc:AA958_19955.

acetyl-CoA fermentation to butanoate II
- 3-Hydroxybutanoyl-CoA + NADP <=> NADPH + H+ + Acetoacetyl-CoA in the cytosol. (S)-3-Hydroxybutanoyl-CoA:NADP+ oxidoreductase (EC 1.1.1.157, 1.1.1.36), encoded by cpot:FOB25_01985 or cpot:FOB25_23365.

trehalose degradation I (low osmolarity)
- H2O + Trehalose 6-phosphate <=> beta-D-Glucose + beta-D-Glucose 6-phosphate in the cytosol. R06113 (EC 3.2.1.122, 3.2.1.93), encoded by cpot:FOB25_08575.

Butirosin and neomycin biosynthesis
- NAD + FMNH2 <=> NADH + FMN + H+ in the cytosol. FMNH2:NAD+ oxidoreductase (EC 1.5.1.-, 1.5.1.29, 1.5.1.39), encoded by cbra:A6J81_16595 or ag:BAE07058.
- NADPH + FMN + H+ <=> NADP + FMNH2 in the cytosol. FMN reductase (EC 1.5.1.-, 1.5.1.29, 1.5.1.38), encoded by ana:alr4777 or cpot:FOB25_03060 or ag:BAE07058.

beta-alanine biosynthesis II
- Propionate + ATP + CoA => PPi + AMP + H+ + Propionyl-CoA in the cytosol. Propionate--Coa Ligase (EC 6.2.1.1, 6.2.1.17), encoded by cpot:FOB25_06120 or lok:Loa_02491 or cpot:FOB25_09490 or hyb:Q5W_03760.

superpathway of cytosolic glycolysis (plants), pyruvate dehydrogenase and TCA cycle
- NAD + CoA + 2-Oxoglutarate <=> NADH + CO2 + Succinyl-CoA in the cytosol. 2-Oxoglutarate dehydrogenase complex (EC 1.2.1.M9, 1.2.4.2, 1.8.1.4), encoded by cyo:CD187_16665 or cbra:A6J81_12800 or cyo:CD187_16670.

Biosynthesis of siderophore group nonribosomal peptides
- H2O + Isochorismate <=> Pyruvate + 2,3-Dihydroxy-2,3-dihydrobenzoate in the cytosol. Isochorismate pyruvate-hydrolase (EC 3.3.2.1), encoded by cyo:CD187_17260.
- 2,3-Dihydroxy-2,3-dihydrobenzoate + NAD => 2,3-Dihydroxybenzoate + NADH + H+ in the cytosol. (2S,3S)-2,3-dihydro-2,3-dihydroxybenzoate:NAD+ oxidoreductase (EC 1.3.1.28), encoded by cyo:CD187_17255.

unsaturated, even numbered fatty acid beta-oxidation
- 3-Hydroxybutanoyl-CoA <=> H2O + Crotonyl-CoA in the cytosol. Atech2 (EC 4.2.1.119, 4.2.1.17, 4.2.1.55), encoded by cpot:FOB25_01995 or dex:HWD60_13890.

citrate lyase activation
- ATP + Dephospho-CoA <=> 2'-(5''-triphosphoribosyl)-3'-dephospho-CoA + Adenine in the cytosol. Atp:3'-Dephospho-Coa 5-Triphosphoribosyltransferase (EC 2.4.2.52, 2.7.8.25), encoded by auh:AWM75_07060 or gle:CJD39_02820 or cyo:CD187_17155 or cpot:FOB25_13235.

Arachidonic acid metabolism
- 15(S)-HPETE + 2 GSH => 15(S)-HETE + H2O + Oxidized glutathione in the cytosol. Glutathione: 15-HPETE oxidoreductase (EC 1.11.1.9), encoded by cpot:FOB25_01225 or cpot:FOB25_00735.
- 5(S)-HPETE + 2 GSH => 5-HETE + H2O + Oxidized glutathione in the cytosol. Glutathione: 5-HPETE oxidoreductase (EC 1.11.1.9), encoded by cpot:FOB25_01225 or cpot:FOB25_00735.

Biosynthesis of ansamycins
- Aminofructose 6-phosphate + ribose-5-phosphate <=> Iminoerythrose 4-phosphate + Sedoheptulose7-phosphate in the cytosol. 1-deoxy-1-imino-D-erythrose 4-phosphate synthase (EC 2.2.1.1), encoded by cpot:FOB25_04865 or apv:Apar_0129 or cpot:FOB25_15585 or cpot:FOB25_04860 or cpot:FOB25_18145.
- NAD + UDP-glucose <=> UDP-3-ketoglucose + NADH + H+ in the cytosol. rxn04447, encoded by ag:CAE46940.

pyruvate fermentation to acetate and lactate I
- NAD + CoA + Pyruvate <=> NADH + CO2 + Acetyl-CoA in the cytosol. Pyruvate Dehydrogenase (EC 1.2.1.-, 1.2.1.M10, 1.2.4.1), encoded by cpot:FOB25_07060 or cyo:CD187_19945 or cbra:A6J81_12800.

Glycosphingolipid biosynthesis - ganglio series
- GM2 + H2O <=> GM3 + N-Acetyl-beta-D-galactosamine in the cytosol. N-Acetyl-D-galactosaminyl-(N-acetylneuraminyl)-D-galactosyl-D- glucosylceramide N-acetylhexosaminohydrolase (EC 3.2.1.52), encoded by gdj:Gdia_1396 or srq:SR187_6835.

Styrene degradation
- Acrylamide + H2O => Acrylate + NH3 in the cytosol. Acrylamidase (EC 3.5.1.4), encoded by lagg:B0E33_10030 or vei:Veis_0353.

Steroid hormone biosynthesis
- Estrone 3-sulfate + H2O => Estrone + Sulfate + H+ in the cytosol. Estrone 3-sulfate sulfohydrolase (EC 3.1.6.1, 3.1.6.2), encoded by vir:X953_15095 or gim:F1728_19830 or pcay:FRD00_07775.

Biosynthesis of type II polyketide products
- Plicamycin => 4'-keto-mithramycin + 2 H+ in the cytosol. R09354, encoded by ag:CAK50787.

polymyxin resistance
- H2O + Undecaprenyl phosphate alpha-L-Ara4FN <=> Undecaprenyl phosphate alpha-L-Ara4N + Formate in the cytosol. 4-Deoxy-4-Formamido-L-Arabinose-Phosphoundecaprenol Amidohydrolase (EC 3.5.1.-), encoded by cpot:FOB25_18985.

N-Glycan biosynthesis
- Dolichyl phosphate + H+ + GDP-mannose <=> Dolichyl phosphate D-mannose + GDP in the cytosol. GDPmannose:dolichyl-phosphate O-beta-D-mannosyltransferase (EC 2.4.1.83), encoded by tbw:NCTC13354_00103.

ribose phosphorylation
- Ribose <=> beta-D-Ribofuranose in the cytosol. D-Ribose Pyranase (EC 5.-.-.-, 5.4.99.-, 5.4.99.62), encoded by cpot:FOB25_11235.

type IV lipoteichoic acid biosynthesis (S. pneumoniae)
- Choline [extracellular] <=> Choline [cytosol]. choline transport via diffusion (extracellular to periplasm), no gene assigned.

poly(ribitol phosphate) wall teichoic acid biosynthesis I (B. subtilis)
- Undecaprenyl diphospho N-acetyl-glucosamine + UDP-N-acetyl-D-mannosamine <=> N-Acetyl-beta-D-mannosaminyl-1,4-N-acetyl-D- glucosaminyldiphosphoundecaprenol + UDP in the cytosol. Udp-N-Acetyl-D-Mannosamine:N-Acetyl-Beta-D-Glucosaminyldiphosphoundecaprenol Beta-1,4-N-Acetylmannosaminyltransferase (EC 2.4.1.187), no gene assigned.

rubber biosynthesis
- Isopentenyldiphosphate + Farnesyldiphosphate => trans,trans,cis-Geranylgeranyl diphosphate + PPi + H+ in the cytosol. Farnesyl Diphosphate:Isopentenyl Diphosphate Farnesyl Cistransferase (EC 2.5.1.-), no gene assigned.

mevalonate pathway II (archaea)
- 5-phosphomevalonate + H+ => H2O + CO2 + Isopentenyl phosphate in the cytosol. phosphomevalonate decarboxylase, no gene assigned.

L-lysine biosynthesis I
- Pyruvate + L-Aspartate4-semialdehyde => Dihydrodipicolinate + 2 H2O + H+ in the cytosol. L-Aspartate-4-Semialdehyde Hydro-Lyase (Adding Pyruvate And Cyclizing) (EC 4.2.1.52), no gene assigned.

iron reduction and absorption
- 2 Fe2+ [extracellular] <=> 2 Fe2+ [cytosol]. RXN-9458.ce, no gene assigned.

capsaicin biosynthesis
- Isobutyryl-CoA + 9 NADPH + 8 H+ + 2 Malonyl-acyl-carrierprotein- <=> (E)-8-methyl-6-nonenoate + 5 H2O + 9 NADP + CoA + 2 ACP in the cytosol. rxn41088_c, no gene assigned.
- 3 H2O + H+ + Isobutyryl-CoA + 2 Malonyl-acyl-carrierprotein- <=> 4 O2 + CoA + 2 ACP + (E)-8-methyl-6-nonenoate in the cytosol. RXN-8926, no gene assigned.